anteiso-branched-chain fatty acid biosynthesis in an organism or community that the file does not name
Subsystem of Leptolyngbya_sp.O-77 (paromita98/RECONSTRUCTION-OF-GENOME-SCALE-METABOLIC-MODEL), a genome-scale metabolic model of an organism or community that the file does not name. It holds 68 reactions and 10 genes.

reaction | equation | compartment | EC | gene rule | PMID
rxn00806_c0: L-Leucine:2-oxoglutarate aminotransferase | 2-Oxoglutarate + L-Leucine ⇌ L-Glutamate + 4MOP | cytosol | 2.6.1.42 | NZ_AP017367_1_1129919_1129038 | -
rxn00903_c0: L-Valine:2-oxoglutarate aminotransferase | 2-Oxoglutarate + L-Valine ⇌ L-Glutamate + 3-Methyl-2-oxobutanoate | cytosol | 2.6.1.42 | NZ_AP017367_1_1129919_1129038 | -
rxn01575_c0: L-Isoleucine:2-oxoglutarate aminotransferase | 2-Oxoglutarate + L-Isoleucine ⇌ L-Glutamate + 3MOP | cytosol | 2.6.1.42 | NZ_AP017367_1_1129919_1129038 | -
rxn05324_c0: Dodecanoyl-[acyl-carrier protein]:malonyl-CoA C-acyltransferase(decarboxylating, oxoacyl- and enoyl-reducing) | H+ + NADH + (2E)-Dodecenoyl-[acp] → NAD + Dodecanoyl-ACP | cytosol | 1.3.1.9 | NZ_AP017367_1_1185287_1186063 or NZ_AP017367_1_648663_650432 | -
rxn05345_c0: dodecanoyl-[acyl-carrier-protein]:malonyl-[acyl-carrier-protein] C-acyltransferase (decarboxylating) | H+ + Dodecanoyl-ACP + Malonyl-acyl-carrierprotein- → CO2 + 3-oxotetradecanoyl-acp + ACP | cytosol | 2.3.1.179, 2.3.1.41 | NZ_AP017367_1_3902520_3903743 or NZ_AP017367_1_648663_650432 or NZ_AP017367_1_808403_807441 | -
rxn05342_c0: (3R)-3-Hydroxytetradecanoyl-[acyl-carrier-protein]:NADP+ oxidoreductase | NADP + HMA ⇌ H+ + NADPH + 3-oxotetradecanoyl-acp | cytosol | 1.1.1.100 | NZ_AP017367_1_3282122_3281394 or NZ_AP017367_1_648663_650432 | -
rxn06556_c0: Dodecanoyl-[acyl-carrier-protein] hydrolase | H2O + Dodecanoyl-ACP → H+ + ACP + ddca | cytosol | 3.1.2.21 | NZ_AP017367_1_1132494_1134830 or NZ_AP017367_1_3479093_3476793 | -
rxn05329_c0: (3R)-3-Hydroxybutanoyl-[acyl-carrier-protein] hydro-lyase | (R)-3-Hydroxybutanoyl-[acyl-carrier protein] → H2O + But-2-enoyl-[acyl-carrier protein] | cytosol | 4.2.1.59, 4.2.1.58, 4.2.1.60, 4.2.1.61 | NZ_AP017367_1_259765_259325 | -
rxn05322_c0: Butyryl-[acyl-carrier protein]:malonyl-CoA C-acyltransferase(decarboxylating, oxoacyl- and enoyl-reducing) | H+ + NADH + But-2-enoyl-[acyl-carrier protein] → NAD + Butyryl-ACP | cytosol | 1.3.1.9 | NZ_AP017367_1_1185287_1186063 or NZ_AP017367_1_648663_650432 | -
rxn05346_c0: butyryl-[acyl-carrier protein]:malonyl-[acyl-carrier-protein] C-acyltransferase (decarboxylating) | H+ + Butyryl-ACP + Malonyl-acyl-carrierprotein- → CO2 + 3-Oxohexanoyl-[acp] + ACP | cytosol | 2.3.1.179, 2.3.1.41 | NZ_AP017367_1_3902520_3903743 or NZ_AP017367_1_648663_650432 or NZ_AP017367_1_808403_807441 | -
rxn05337_c0: (3R)-3-Hydroxyhexanoyl-[acyl-carrier-protein]:NADP+ oxidoreductase | NADP + D-3-Hydroxyhexanoyl-[acp] ⇌ H+ + NADPH + 3-Oxohexanoyl-[acp] | cytosol | 1.1.1.100 | NZ_AP017367_1_3282122_3281394 or NZ_AP017367_1_648663_650432 | -
rxn05353_c0: Butyryl-[acyl-carrier protein]:malonyl-CoA C-acyltransferase(decarboxylating, oxoacyl- and enoyl-reducing and thioester-hydrolysing) | H+ + NADPH + But-2-enoyl-[acyl-carrier protein] → NADP + Butyryl-ACP | cytosol | 1.3.1.39, 1.3.1.10 | NZ_AP017367_1_1185278_1186039 | -
rxn07981_c0: 3-hydroxyacyl-[acyl-carrier-protein] dehydratase (n-C4:0) | (R)-3-Hydroxyacyl-[acyl-carrier protein] ⇌ H2O + But-2-enoyl-[acyl-carrier protein] | cytosol | 4.2.1.59, 4.2.1.58, 4.2.1.60, 4.2.1.61 | NZ_AP017367_1_259765_259325 | -
rxn05330_c0: (3R)-3-Hydroxybutanoyl-[acyl-carrier-protein] hydro-lyase | D-3-Hydroxyhexanoyl-[acp] ⇌ H2O + (2E)-Hexenoyl-[acp] | cytosol | 2.3.1.86 | NZ_AP017367_1_259765_259325 or NZ_AP017367_1_648663_650432 | -
rxn05326_c0: Hexanoyl-[acyl-carrier protein]:malonyl-CoA C-acyltransferase(decarboxylating, oxoacyl- and enoyl-reducing) | H+ + NADH + (2E)-Hexenoyl-[acp] → NAD + Hexanoyl-ACP | cytosol | 1.3.1.9 | NZ_AP017367_1_1185287_1186063 or NZ_AP017367_1_648663_650432 | -
rxn05350_c0: hexanoyl-[acyl-carrier protein]:malonyl-[acyl-carrier-protein] C-acyltransferase (decarboxylating) | H+ + Hexanoyl-ACP + Malonyl-acyl-carrierprotein- → CO2 + 3-oxooctanoyl-acp + ACP | cytosol | 2.3.1.179, 2.3.1.41 | NZ_AP017367_1_3902520_3903743 or NZ_AP017367_1_648663_650432 or NZ_AP017367_1_808403_807441 | -
rxn05341_c0: (3R)-3-Hydroxyoctanoyl-[acyl-carrier-protein]:NADP+ oxidoreductase | NADP + (R)-3-Hydroxyoctanoyl-[acyl-carrier protein] ⇌ H+ + NADPH + 3-oxooctanoyl-acp | cytosol | 1.1.1.100 | NZ_AP017367_1_3282122_3281394 or NZ_AP017367_1_648663_650432 | -
rxn05357_c0: Hexanoyl-[acyl-carrier protein]:oxoacyl- and enoyl-reducing and thioester-hydrolysing) | H+ + NADPH + (2E)-Hexenoyl-[acp] → NADP + Hexanoyl-ACP | cytosol | 1.3.1.10, 1.3.1.104, 1.3.1.39 | NZ_AP017367_1_1185278_1186039 or NZ_AP017367_1_648663_650432 | -
rxn05332_c0: (3R)-3-Hydroxypalmitoyl-[acyl-carrier-protein] hydro-lyase | R-3-hydroxypalmitoyl-acyl-carrierprotein- ⇌ H2O + (2E)-Hexadecenoyl-[acp] | cytosol | 2.3.1.86 | NZ_AP017367_1_259765_259325 or NZ_AP017367_1_648663_650432 | -
rxn05328_c0: Hexadecanoyl-[acyl-carrier protein]:malonyl-CoA C-acyltransferase(decarboxylating, oxoacyl- and enoyl-reducing) | H+ + NADH + (2E)-Hexadecenoyl-[acp] → NAD + hexadecanoyl-acp | cytosol | 1.3.1.9 | NZ_AP017367_1_1185287_1186063 or NZ_AP017367_1_648663_650432 | -
rxn05354_c0: Hexadecanoyl-[acyl-carrier protein:malonyl-CoA C-acyltransferase(decarboxylating, oxoacyl- and enoyl-reducing and thioester-hydrolysing) | H+ + NADPH + (2E)-Hexadecenoyl-[acp] → NADP + hexadecanoyl-acp | cytosol | 1.3.1.39, 1.3.1.10 | NZ_AP017367_1_1185278_1186039 or NZ_AP017367_1_648663_650432 | -
rxn08392_c0: trans hexadecenoyl-[acp] reductase | H+ + NADH + (2E)-Hexadecenoyl-[acp] → NAD + Palmitoyl-ACP | cytosol | 1.3.1.9 | NZ_AP017367_1_1185287_1186063 | -
rxn08393_c0: trans hexadecenoyl-[acp] reductase (NADPH, B-specific) | H+ + NADPH + (2E)-Hexadecenoyl-[acp] ⇌ NADP + Palmitoyl-ACP | cytosol | 1.3.1.10, 1.3.1.104, 1.3.1.39 | NZ_AP017367_1_1185278_1186039 | -
rxn05334_c0: (3R)-3-Hydroxybutanoyl-[acyl-carrier-protein] hydro-lyase | (R)-3-Hydroxyoctanoyl-[acyl-carrier protein] → H2O + (2E)-Octenoyl-[acp] | cytosol | 2.3.1.86 | NZ_AP017367_1_259765_259325 or NZ_AP017367_1_648663_650432 | -
rxn05325_c0: Octanoyl-[acyl-carrier protein]:malonyl-CoA C-acyltransferase(decarboxylating, oxoacyl- and enoyl-reducing) | H+ + NADH + (2E)-Octenoyl-[acp] → NAD + Octanoyl-ACP | cytosol | 1.3.1.9 | NZ_AP017367_1_1185287_1186063 or NZ_AP017367_1_648663_650432 | -
rxn05343_c0: Octanoyl-[acyl-carrier protein]:malonyl-[acyl-carrier-protein] C-acyltransferase (decarboxylating) | H+ + Octanoyl-ACP + Malonyl-acyl-carrierprotein- → CO2 + 3-oxodecanoyl-acp + ACP | cytosol | 2.3.1.179, 2.3.1.41 | NZ_AP017367_1_3902520_3903743 or NZ_AP017367_1_648663_650432 or NZ_AP017367_1_808403_807441 | -
rxn05338_c0: (3R)-3-Hydroxydecanoyl-[acyl-carrier-protein]:NADP+ oxidoreductase | H+ + NADPH + 3-oxodecanoyl-acp → NADP + (R)-3-Hydroxydecanoyl-[acyl-carrier protein] | cytosol | 1.1.1.100 | NZ_AP017367_1_3282122_3281394 or NZ_AP017367_1_648663_650432 | -
rxn05333_c0: (3R)-3-Hydroxybutanoyl-[acyl-carrier-protein] hydro-lyase | (R)-3-Hydroxydecanoyl-[acyl-carrier protein] ⇌ H2O + (2E)-Decenoyl-[acp] | cytosol | 2.3.1.86 | NZ_AP017367_1_259765_259325 or NZ_AP017367_1_648663_650432 | -
rxn05327_c0: Decanoyl-[acyl-carrier protein]:malonyl-CoA C-acyltransferase(decarboxylating, oxoacyl- and enoyl-reducing) | H+ + NADH + (2E)-Decenoyl-[acp] → NAD + Decanoyl-ACP | cytosol | 1.3.1.9 | NZ_AP017367_1_1185287_1186063 or NZ_AP017367_1_648663_650432 | -
rxn05348_c0: Decanoyl-[acyl-carrier protein]:malonyl-[acyl-carrier-protein] C-acyltransferase (decarboxylating) | H+ + Decanoyl-ACP + Malonyl-acyl-carrierprotein- → CO2 + 3-oxododecanoyl-acp + ACP | cytosol | 2.3.1.179, 2.3.1.41 | NZ_AP017367_1_3902520_3903743 or NZ_AP017367_1_648663_650432 or NZ_AP017367_1_808403_807441 | -
rxn05340_c0: (3R)-3-Hydroxydodecanoyl-[acyl-carrier-protein]:NADP+ oxidoreductase | NADP + D-3-Hydroxydodecanoyl-[acp] ⇌ H+ + NADPH + 3-oxododecanoyl-acp | cytosol | 1.1.1.100 | NZ_AP017367_1_3282122_3281394 or NZ_AP017367_1_648663_650432 | -
rxn08433_c0: fatty-acyl-ACP hydrolase | H2O + Decanoyl-ACP → H+ + ACP + Decanoate | cytosol | 3.1.2.14 | - | -
rxn05356_c0: Decanoyl-[acyl-carrier protein]:malonyl-CoA C-acyltransferase(decarboxylating, oxoacyl- and enoyl-reducing and thioester-hydrolysing) | H+ + NADPH + (2E)-Decenoyl-[acp] → NADP + Decanoyl-ACP | cytosol | 1.3.1.39, 1.3.1.10 | NZ_AP017367_1_1185278_1186039 or NZ_AP017367_1_648663_650432 | -
rxn08438_c0: fatty-acyl-ACP hydrolase | H2O + Octanoyl-ACP → H+ + ACP + octanoate | cytosol | 3.1.2.14 | - | -
rxn05352_c0: Octanoyl-[acyl-carrier protein]:malonyl-CoA C-acyltransferase(decarboxylating, oxoacyl- and enoyl-reducing and thioester-hydrolysing) | H+ + NADPH + (2E)-Octenoyl-[acp] → NADP + Octanoyl-ACP | cytosol | 1.3.1.10, 1.3.1.104, 1.3.1.39 | NZ_AP017367_1_1185278_1186039 or NZ_AP017367_1_648663_650432 | -
rxn05335_c0: (3R)-3-Hydroxypalmitoyl-[acyl-carrier-protein] hydro-lyase | HMA ⇌ H2O + (2E)-Tetradecenoyl-[acp] | cytosol | 2.3.1.86 | NZ_AP017367_1_259765_259325 or NZ_AP017367_1_648663_650432 | -
rxn05323_c0: Tetradecanoyl-[acyl-carrier protein]:malonyl-CoA C-acyltransferase(decarboxylating, oxoacyl- and enoyl-reducing) | H+ + NADH + (2E)-Tetradecenoyl-[acp] → NAD + Myristoyl-ACP | cytosol | 1.3.1.9 | NZ_AP017367_1_1185287_1186063 or NZ_AP017367_1_648663_650432 | -
rxn05344_c0: Tetradecanoyl-[acyl-carrier protein]:malonyl-[acyl-carrier-protein] C-acyltransferase (decarboxylating) | H+ + Myristoyl-ACP + Malonyl-acyl-carrierprotein- → CO2 + 3-oxohexadecanoyl-acp + ACP | cytosol | 2.3.1.179, 2.3.1.41 | NZ_AP017367_1_3902520_3903743 or NZ_AP017367_1_648663_650432 or NZ_AP017367_1_808403_807441 | -
rxn05336_c0: (3R)-3-Hydroxypalmitoyl-[acyl-carrier-protein]:NADP+ oxidoreductase | NADP + R-3-hydroxypalmitoyl-acyl-carrierprotein- ⇌ H+ + NADPH + 3-oxohexadecanoyl-acp | cytosol | 1.1.1.100 | NZ_AP017367_1_3282122_3281394 or NZ_AP017367_1_648663_650432 | -
rxn08434_c0: fatty-acyl-ACP hydrolase | H2O + Myristoyl-ACP → H+ + ACP + Myristic acid | cytosol | 3.1.2.14 | - | -
rxn05351_c0: Tetradecanoyl-[acyl-carrier protein]:malonyl-CoA C-acyltransferase(decarboxylating, oxoacyl- and enoyl-reducing and thioester-hydrolysing) | H+ + NADPH + (2E)-Tetradecenoyl-[acp] → NADP + Myristoyl-ACP | cytosol | 1.3.1.39, 1.3.1.10 | NZ_AP017367_1_1185278_1186039 or NZ_AP017367_1_648663_650432 | -
rxn05339_c0: (3R)-3-Hydroxybutanoyl-[acyl-carrier protein]:NADP+ oxidoreductase | NADP + (R)-3-Hydroxybutanoyl-[acyl-carrier protein] ⇌ H+ + NADPH + Acetoacetyl-ACP | cytosol | 1.1.1.100 | NZ_AP017367_1_3282122_3281394 or NZ_AP017367_1_648663_650432 | -
rxn05347_c0: Acyl-[acyl-carrier-protein]:malonyl-[acyl-carrier-protein] C-acyltransferase (decarboxylating) | H+ + Malonyl-acyl-carrierprotein- + Acetyl-ACP → CO2 + Acetoacetyl-ACP + ACP | cytosol | 2.3.1.179, 2.3.1.41 | NZ_AP017367_1_3902520_3903743 or NZ_AP017367_1_648663_650432 or NZ_AP017367_1_808403_807441 | -
rxn05355_c0: Dodecanoyl-[acyl-carrier protein]: malonyl-CoA C-acyltransferase(decarboxylating, oxoacyl- and enoyl-reducing and thioester-hydrolysing) | H+ + NADPH + (2E)-Dodecenoyl-[acp] → NADP + Dodecanoyl-ACP | cytosol | 1.3.1.10, 1.3.1.104, 1.3.1.39 | NZ_AP017367_1_1185278_1186039 or NZ_AP017367_1_648663_650432 | -
rxn05994_c0: acyl-[acyl-carrier-protein]:NAD+ oxidoreductase | H+ + NADH + trans-2,3-Dehydroacyl-[acyl-carrier protein] → NAD + Acyl-[acyl-carrier protein] | cytosol | 1.3.1.9 | NZ_AP017367_1_1185287_1186063 | -
rxn05995_c0: Acyl-[acyl-carrier protein]:NADP+ oxidoreductase (A-specific) | H+ + NADPH + trans-2,3-Dehydroacyl-[acyl-carrier protein] → NADP + Acyl-[acyl-carrier protein] | cytosol | 1.3.1.10, 1.3.1.104, 1.3.1.39 | NZ_AP017367_1_1185278_1186039 | -
rxn06698_c0: (3R)-3-Hydroxypalmitoyl-[acyl-carrier protein] hydro-lyase | R-3-hydroxypalmitoyl-acyl-carrierprotein- ⇌ H2O + 2-Hexadecenoyl-[acyl-carrier protein] | cytosol | 4.2.1.59, 4.2.1.58, 4.2.1.60, 4.2.1.61 | NZ_AP017367_1_259765_259325 | -
rxn07579_c0: rxn07579 | H+ + NADH + (2E)-Octadecenoyl-[acp] → NAD + Stearoyl-[acyl-carrier protein] | cytosol | 1.3.1.9 | NZ_AP017367_1_1185287_1186063 | -
rxn34724_c0: RXN-9548 | H2O + Stearoyl-[acyl-carrier protein] → H+ + ACP + ocdca | cytosol | 3.1.2.14 | - | -
rxn07987_c0: 3-oxoacyl-[acyl-carrier-protein] reductase (n-C12:1) | H+ + NADPH + 3-oxo-cis-dodec-5-enoyl-[acyl-carrier protein] ⇌ NADP + (R)-3-hydroxy-cis-dodec-5-enoyl-[acyl-carrier protein] | cytosol | 1.1.1.100 | NZ_AP017367_1_3282122_3281394 | -
rxn07976_c0: 3-hydroxyacyl-[acyl-carrier-protein] dehydratase (n-C12:1) | (R)-3-hydroxy-cis-dodec-5-enoyl-[acyl-carrier protein] → H2O + trans-3-cis-5-dodecenoyl-[acyl-carrier protein] | cytosol | 4.2.1.59, 4.2.1.58, 4.2.1.60, 4.2.1.61 | NZ_AP017367_1_259765_259325 | -
rxn08386_c0: enoyl-[acyl-carrier-protein] reductase (NADH) (n-C12:1) | H+ + NADH + trans-3-cis-5-dodecenoyl-[acyl-carrier protein] ⇌ NAD + cis-dodec-5-enoyl-[acyl-carrier protein] | cytosol | 1.3.1.9 | NZ_AP017367_1_1185287_1186063 | -
rxn08387_c0: enoyl-[acyl-carrier-protein] reductase (NADPH) (n-C12:1) | H+ + NADPH + trans-3-cis-5-dodecenoyl-[acyl-carrier protein] ⇌ NADP + cis-dodec-5-enoyl-[acyl-carrier protein] | cytosol | 1.3.1.39, 1.3.1.10 | NZ_AP017367_1_1185278_1186039 | -
rxn07989_c0: 3-oxoacyl-[acyl-carrier-protein] reductase (n-C14:1) | H+ + NADPH + 3-oxo-cis-myristol-7-eoyl-[acyl-carrier protein] ⇌ NADP + (R)-3-hydroxy-cis-myristol-7-eoyl-[acyl-carrier protein] | cytosol | 1.1.1.100 | NZ_AP017367_1_3282122_3281394 | -
rxn07977_c0: 3-hydroxyacyl-[acyl-carrier-protein] dehydratase (n-C14:1) | (R)-3-hydroxy-cis-myristol-7-eoyl-[acyl-carrier protein] → H2O + trans-3-cis-7-myristoleoyl-[acyl-carrier protein] | cytosol | 4.2.1.59, 4.2.1.58, 4.2.1.60, 4.2.1.61 | NZ_AP017367_1_259765_259325 | -
rxn08390_c0: enoyl-[acyl-carrier-protein] reductase (NADH) (n-C14:1) | H+ + NADH + trans-3-cis-7-myristoleoyl-[acyl-carrier protein] ⇌ NAD + Tetradecenoyl-ACP | cytosol | 1.3.1.9 | NZ_AP017367_1_1185287_1186063 | -
rxn08391_c0: enoyl-[acyl-carrier-protein] reductase (NADPH) (n-C14:1) | H+ + NADPH + trans-3-cis-7-myristoleoyl-[acyl-carrier protein] ⇌ NADP + Tetradecenoyl-ACP | cytosol | 1.3.1.39, 1.3.1.10 | NZ_AP017367_1_1185278_1186039 | -
rxn07991_c0: 3-oxoacyl-[acyl-carrier-protein] reductase (n-C16:1) | H+ + NADPH + 3-oxo-cis-palm-9-eoyl-[acyl-carrier protein] ⇌ NADP + (R)-3-hydroxy-cis-palm-9-eoyl-[acyl-carrier protein] | cytosol | 1.1.1.100 | NZ_AP017367_1_3282122_3281394 | -
rxn07978_c0: 3-hydroxyacyl-[acyl-carrier-protein] dehydratase (n-C16:1) | (R)-3-hydroxy-cis-palm-9-eoyl-[acyl-carrier protein] → H2O + trans-3-cis-9-palmitoleoyl-[acyl-carrier protein] | cytosol | 4.2.1.59, 4.2.1.58, 4.2.1.60, 4.2.1.61 | NZ_AP017367_1_259765_259325 | -
rxn08394_c0: enoyl-[acyl-carrier-protein] reductase (NADH) (n-C16:1) | H+ + NADH + trans-3-cis-9-palmitoleoyl-[acyl-carrier protein] ⇌ NAD + Hexadecenoyl-ACP | cytosol | 1.3.1.9 | NZ_AP017367_1_1185287_1186063 | -
rxn08395_c0: enoyl-[acyl-carrier-protein] reductase (NADPH) (n-C16:1) | H+ + NADPH + trans-3-cis-9-palmitoleoyl-[acyl-carrier protein] ⇌ NADP + Hexadecenoyl-ACP | cytosol | 1.3.1.39, 1.3.1.10 | NZ_AP017367_1_1185278_1186039 | -
rxn07992_c0: 3-oxoacyl-[acyl-carrier-protein] reductase (n-C18:0) | H+ + NADPH + 3-Oxooctadecanoyl-[acyl-carrier protein] ⇌ NADP + R-3-Hydroxyoctadecanoyl-acyl-carrierprotein- | cytosol | 1.1.1.100 | NZ_AP017367_1_3282122_3281394 | -
rxn07979_c0: 3-hydroxyacyl-[acyl-carrier-protein] dehydratase (n-C18:0) | R-3-Hydroxyoctadecanoyl-acyl-carrierprotein- → H2O + trans-octadec-2-enoyl-[acyl-carrier protein] | cytosol | 4.2.1.59, 4.2.1.58, 4.2.1.60, 4.2.1.61 | NZ_AP017367_1_259765_259325 | -
rxn07993_c0: 3-oxoacyl-[acyl-carrier-protein] reductase (n-C18:1) | H+ + NADPH + 3-oxo-cis-vacc-11-enoyl-[acyl-carrier protein] ⇌ NADP + (R)-3-hydroxy-cis-vacc-11-enoyl-[acyl-carrier protein] | cytosol | 1.1.1.100 | NZ_AP017367_1_3282122_3281394 | -
rxn07980_c0: 3-hydroxyacyl-[acyl-carrier-protein] dehydratase (n-C18:1) | (R)-3-hydroxy-cis-vacc-11-enoyl-[acyl-carrier protein] → H2O + trans-3-cis-11-vacceoyl-[acyl-carrier protein] | cytosol | 4.2.1.59, 4.2.1.58, 4.2.1.60, 4.2.1.61 | NZ_AP017367_1_259765_259325 | -
rxn08398_c0: enoyl-[acyl-carrier-protein] reductase (NADH) (n-C18:1) | H+ + NADH + trans-3-cis-11-vacceoyl-[acyl-carrier protein] ⇌ NAD + Octadecenoyl-ACP | cytosol | 1.3.1.9 | NZ_AP017367_1_1185287_1186063 | -
rxn08399_c0: enoyl-[acyl-carrier-protein] reductase (NADPH) (n-C18:1) | H+ + NADPH + trans-3-cis-11-vacceoyl-[acyl-carrier protein] ⇌ NADP + Octadecenoyl-ACP | cytosol | 1.3.1.39, 1.3.1.10 | NZ_AP017367_1_1185278_1186039 | -
rxn09456_c0: fatty-acyl-ACP hydrolase | H2O + Octadecanoyl-ACP → H+ + ACP + ocdca | cytosol | 3.1.2.14 | - | -

Genes: NZ_AP017367_1_1129919_1129038, NZ_AP017367_1_1185287_1186063, NZ_AP017367_1_648663_650432, NZ_AP017367_1_259765_259325, NZ_AP017367_1_3282122_3281394, NZ_AP017367_1_3902520_3903743, NZ_AP017367_1_808403_807441, NZ_AP017367_1_1185278_1186039, NZ_AP017367_1_1132494_1134830, NZ_AP017367_1_3479093_3476793